Path2Models BMID000000142206: Biosynthesis of vancomycin group antibiotics
Organism: Bacillus thuringiensis HD-789
1 reaction and 1 gene.
The model assigns no subsystems; reactions are grouped by the KEGG pathway of their KEGG reaction, so a group may be only a fragment of its pathway. Arrows are two-way because the pipeline did not curate directions.

1. dTDPglucose 4,6-hydro-lyase, EC 4.2.1.46
   H2O + dTDP-4-dehydro-6-deoxy-alpha-D-glucose <-> dTDP-alpha-D-glucose  (intracellular)
   Genes: BTF1_03820
   KEGG R06513